Cofactor and Prosthetic Group Biosynthesis in Tenacibaculum dicentrarchi
Subsystem of KBase model GCF_001483385.1, a genome-scale metabolic model of Tenacibaculum dicentrarchi. It holds 5 reactions and 6 genes.
The model file names no subsystems; reactions are grouped by the subsystem or pathway that their identifiers have in BiGG, VMH, KEGG or MetaCyc, so a group may be only a fragment of its pathway.

1. Biotin synthase (rxn08180_c0), EC 2.8.1.6
   S-Adenosyl-L-methionine + S + Dethiobiotin -> L-Methionine + H+ + BIOT + 5'-Deoxyadenosine  (cytosol)
   Genes: AUW17_RS01255

2. thiazole phosphate synthesis (rxn09310_c0)
   ATP + L-Tyrosine + L-Cysteine + 1-deoxy-D-xylulose5-phosphate -> H2O + CO2 + PPi + AMP + L-Alanine + 2 H+ + 4-Methyl-5--2-phosphoethyl-thiazole + 4-Hydroxy-benzylalcohol  (cytosol)
   Genes: AUW17_RS06220 and AUW17_RS04180 and AUW17_RS04190 and AUW17_RS03470

3. Cobalt-precorrin-2 C(20)-methyltransferase (rxn04046_c0), EC 2.1.1.151
   S-Adenosyl-L-methionine + 2 H+ + Cobalt-precorrin 2 <-> S-Adenosyl-homocysteine + Cobalt-precorrin 3  (cytosol)
   Genes: AUW17_RS05100

4. S-adenosylmethione:2-demethylmenaquinone methyltransferase (rxn10094_c0)
   S-Adenosyl-L-methionine + 2-Demethylmenaquinone 8 -> S-Adenosyl-homocysteine + H+ + Menaquinone 8  (cytosol)

5. 4-amino-2-methyl-5-phosphomethylpyrimidine synthetase (rxn08131_c0)
   H2O + NAD + AIR -> NADH + 2 Formate + 4 H+ + 4-Amino-5-phosphomethyl-2-methylpyrimidine  (cytosol)